# Homologous recombination - Roseburia sp. 831b
KEGG pathway rose03440
Organism: Roseburia sp. 831b (Prokaryotes > Bacteria > Clostridia > Roseburia)
The steps and any description are KEGG's general ones. This genome's genes are matched to them by orthology.
Only part of this genome's gene assignments is listed here.
Class: Genetic Information Processing > Replication and repair

[Genes]
- recA (BIV16_07485): recombination protein RecA [K03553]
